A KEGG organism pathway
Organism: Escherichia coli P12b (Prokaryotes > Bacteria > Enterobacteria > Escherichia)
Projected from a reference pathway through KEGG orthologs, so not all of it need apply to this organism.

[Reaction sequence 1]
1. GTP => 2,5-Diamino-6-(5-phospho-D-ribosylamino)pyrimidin-4(3H)-one. GTP + 4 H2O <=> Formate + 2,5-Diamino-6-(5-phospho-D-ribosylamino)pyrimidin-4(3H)-one + 2 Orthophosphate (R00425, EC 3.5.4.25). Catalysed by GTP cyclohydrolase II: ribA (P12B_c1813).
2. 2,5-Diamino-6-(5-phospho-D-ribosylamino)pyrimidin-4(3H)-one => 5-Amino-6-(5'-phosphoribosylamino)uracil. 2,5-Diamino-6-(5-phospho-D-ribosylamino)pyrimidin-4(3H)-one + H2O <=> 5-Amino-6-(5'-phosphoribosylamino)uracil + Ammonia (R03459, EC 3.5.4.26). Catalysed by diaminohydroxyphosphoribosylaminopyrimidine deaminase / 5-amino-6-(5-phosphoribosylamino)uracil reductase: ribD (P12B_c0426).
3. 5-Amino-6-(5'-phosphoribosylamino)uracil => 5-Amino-6-(5'-phospho-D-ribitylamino)uracil. 5-Amino-6-(5'-phospho-D-ribitylamino)uracil + NADP+ <=> 5-Amino-6-(5'-phosphoribosylamino)uracil + NADPH + H+ (R03458, EC 1.1.1.193). Catalysed by diaminohydroxyphosphoribosylaminopyrimidine deaminase / 5-amino-6-(5-phosphoribosylamino)uracil reductase: ribD.
4. 5-Amino-6-(5'-phospho-D-ribitylamino)uracil => 5-Amino-6-(1-D-ribitylamino)uracil. 5-Amino-6-(5'-phospho-D-ribitylamino)uracil + H2O <=> 5-Amino-6-(1-D-ribitylamino)uracil + Orthophosphate (R07280, EC 3.1.3.104). Catalysed by FMN hydrolase / 5-amino-6-(5-phospho-D-ribitylamino)uracil phosphatase: ybjI (P12B_c0828); FMN hydrolase / 5-amino-6-(5-phospho-D-ribitylamino)uracil phosphatase: P12B_c3937.
5. New starting compound: D-Ribulose 5-phosphate => L-3,4-Dihydroxybutan-2-one 4-phosphate. D-Ribulose 5-phosphate <=> L-3,4-Dihydroxybutan-2-one 4-phosphate + Formate (R07281, EC 4.1.99.12). Catalysed by 3,4-dihydroxy 2-butanone 4-phosphate synthase: ribB (P12B_c3140).
6. 5-Amino-6-(1-D-ribitylamino)uracil + L-3,4-Dihydroxybutan-2-one 4-phosphate => 6,7-Dimethyl-8-(D-ribityl)lumazine. 5-Amino-6-(1-D-ribitylamino)uracil + L-3,4-Dihydroxybutan-2-one 4-phosphate <=> 6,7-Dimethyl-8-(D-ribityl)lumazine + 2 H2O + Orthophosphate (R04457, EC 2.5.1.78). Catalysed by 6,7-dimethyl-8-ribityllumazine synthase: ribH (P12B_c0427).
7. 6,7-Dimethyl-8-(D-ribityl)lumazine => Riboflavin. 2 6,7-Dimethyl-8-(D-ribityl)lumazine <=> Riboflavin + 5-Amino-6-(1-D-ribitylamino)uracil (R00066, EC 2.5.1.9). Catalysed by riboflavin synthase: ribE (P12B_c1418).
8. Riboflavin => FMN. ATP + Riboflavin <=> ADP + FMN (R00549, EC 2.7.1.26). Catalysed by riboflavin kinase / FMN adenylyltransferase: ribF (P12B_c0020).
9. FMN => FAD. ATP + FMN <=> Diphosphate + FAD (R00161, EC 2.7.7.2). Catalysed by riboflavin kinase / FMN adenylyltransferase: ribF.

[Further reactions]
- FMN => Riboflavin. FMN + H2O <=> Riboflavin + Orthophosphate (R00548, EC 3.1.3.102, 3.1.3.2). Catalysed by 4-phytase / acid phosphatase: appA (P12B_c0967); acid phosphatase (class B): aphA (P12B_c4160); FMN hydrolase / 5-amino-6-(5-phospho-D-ribitylamino)uracil phosphatase: ybjI; FMN hydrolase / 5-amino-6-(5-phospho-D-ribitylamino)uracil phosphatase: P12B_c3937.
- Riboflavin => Reduced riboflavin. Reduced riboflavin + NADP+ <=> Riboflavin + NADPH + H+ (R05707, EC 1.5.1.41). Catalysed by NAD(P)H-flavin reductase: P12B_c3966.
- FMN => Reduced FMN. Reduced FMN + NAD+ <=> FMN + NADH + H+ (R05705, EC 1.5.1.41). Catalysed by NAD(P)H-flavin reductase: P12B_c3966.
- Dimethylallyl phosphate + Reduced FMN => Prenylated FMNH2. Dimethylallyl phosphate + Reduced FMN <=> Prenylated FMNH2 + Orthophosphate (R11225, EC 2.5.1.129). Catalysed by flavin prenyltransferase: ubiX (P12B_c2404).
- FMN => Reduced FMN. Reduced FMN + NADP+ <=> FMN + NADPH + H+ (R05706, EC 1.5.1.38). Catalysed by FMN reductase: ssuE (P12B_c0924).
- Riboflavin => Reduced riboflavin. Reduced riboflavin + NAD+ <=> Riboflavin + NADH + H+ (R09750, EC 1.5.1.41). Catalysed by NAD(P)H-flavin reductase: P12B_c3966.
- Dimethylallyl diphosphate => Dimethylallyl phosphate. Dimethylallyl diphosphate + H2O <=> Dimethylallyl phosphate + Orthophosphate (R12896, EC 3.6.1.-). Catalysed by ADP-ribose diphosphatase: nudF (P12B_c3134); phosphatase NudJ: P12B_c1972.
- Prenol => Dimethylallyl phosphate. Prenol + ATP <=> Dimethylallyl phosphate + ADP (R12897, EC 2.7.1.-). Catalysed by hydroxyethylthiazole kinase: thiM (P12B_c2202).

Name of this pathway: Riboflavin metabolism - Escherichia coli P12b
KEGG pathway elp00740
Class: Metabolism > Metabolism of cofactors and vitamins

[Modules complete in this genome]
- Riboflavin biosynthesis, plants and bacteria, GTP => riboflavin/FMN/FAD (M00125)
